# Microbial metabolism in diverse environments - Micromonospora terminaliae (part 2 of 2)
KEGG pathway mtem01120
Organism: Micromonospora terminaliae (Prokaryotes > Bacteria > Actinomycetota > Micromonospora)
Derived from the reference map by orthology, which does not show that the pathway is active here.

Further reactions:
  (S)-3-Hydroxybutanoyl-CoA <=> Acetoacetyl-CoA. (S)-3-Hydroxybutanoyl-CoA + NADP+ <=> Acetoacetyl-CoA + NADPH + H+ (R01976, EC 1.1.1.157). Catalysed by 3-hydroxybutyryl-CoA dehydrogenase: GCE86_20170, GCE86_20230, GCE86_26685.
  3-Methyl-cis,cis-hexadienedioate <=> 3-Methylmuconolactone (R09229, EC 5.5.1.1). Catalysed by muconate cycloisomerase: GCE86_07790.
  Oxaloacetate <=> Phosphoenolpyruvate. GTP + Oxaloacetate <=> GDP + Phosphoenolpyruvate + CO2 (R00431, EC 4.1.1.32). Catalysed by phosphoenolpyruvate carboxykinase (GTP): GCE86_29745.
  Oxaloacetate <=> Phosphoenolpyruvate. ITP + Oxaloacetate <=> IDP + Phosphoenolpyruvate + CO2 (R00726, EC 4.1.1.32). Catalysed by phosphoenolpyruvate carboxykinase (GTP): GCE86_29745.
  L-Glutamate <=> L-Glutamine. 2 L-Glutamate + NADP+ <=> L-Glutamine + 2-Oxoglutarate + NADPH + H+ (R00114, EC 1.4.1.13). Catalysed by glutamate synthase (NADPH) large chain: gltB; glutamate synthase (NADPH) small chain: gltD.
  L-Glutamate <=> 2-Oxoglutarate. L-Glutamate + NAD+ + H2O <=> 2-Oxoglutarate + Ammonia + NADH + H+ (R00243, EC 1.4.1.2). Catalysed by glutamate dehydrogenase: GCE86_20075.
  2-Oxoglutarate <=> Succinyl-CoA. 2-Oxoglutarate + CoA + NAD+ <=> Succinyl-CoA + CO2 + NADH + H+ (R08549, EC 1.2.1.105). Catalysed by dihydrolipoyl dehydrogenase: lpdA; multifunctional 2-oxoglutarate metabolism enzyme: GCE86_20715.
  4-Aminobutanoate <=> Succinate semialdehyde. 4-Aminobutanoate + 2-Oxoglutarate <=> Succinate semialdehyde + L-Glutamate (R01648, EC 2.6.1.19). Catalysed by 4-aminobutyrate aminotransferase: GCE86_15440; 4-aminobutyrate aminotransferase / (S)-3-amino-2-methylpropionate transaminase / 5-aminovalerate transaminase: gabT.
  L-Glutamate <=> L-Glutamyl-tRNA(Glu). tRNA(Glu) + L-Glutamate + ATP <=> L-Glutamyl-tRNA(Glu) + Diphosphate + AMP (R05578, EC 6.1.1.17). Catalysed by glutamyl-tRNA synthetase: GCE86_17990.
  L-Glutamyl-tRNA(Glu) <=> (S)-4-Amino-5-oxopentanoate. L-Glutamyl-tRNA(Glu) + NADPH + H+ <=> (S)-4-Amino-5-oxopentanoate + tRNA(Glu) + NADP+ (R04109, EC 1.2.1.70). Catalysed by glutamyl-tRNA reductase: GCE86_22775.
  (S)-4-Amino-5-oxopentanoate <=> 5-Aminolevulinate. 5-Aminolevulinate <=> (S)-4-Amino-5-oxopentanoate (R02272, EC 5.4.3.8). Catalysed by glutamate-1-semialdehyde 2,1-aminomutase: hemL (GCE86_27120).
  5-Aminolevulinate <=> Porphobilinogen. 2 5-Aminolevulinate <=> Porphobilinogen + 2 H2O (R00036, EC 4.2.1.24). Catalysed by porphobilinogen synthase: hemB (GCE86_22760).
  Porphobilinogen <=> Hydroxymethylbilane. 4 Porphobilinogen + H2O <=> Hydroxymethylbilane + 4 Ammonia (R00084, EC 2.5.1.61). Catalysed by hydroxymethylbilane synthase: hemC (GCE86_22770).
  Hydroxymethylbilane <=> Uroporphyrinogen III. Hydroxymethylbilane <=> Uroporphyrinogen III + H2O (R03165, EC 4.2.1.75). Catalysed by uroporphyrinogen-III synthase: GCE86_21920; uroporphyrinogen III methyltransferase / synthase: GCE86_22765.
  Uroporphyrinogen III <=> Precorrin 2. 2 S-Adenosyl-L-methionine + Uroporphyrinogen III <=> 2 S-Adenosyl-L-homocysteine + Precorrin 2 (R03194, EC 2.1.1.107). Catalysed by uroporphyrin-III C-methyltransferase / precorrin-2 dehydrogenase / sirohydrochlorin ferrochelatase: cobA (GCE86_19525); uroporphyrinogen III methyltransferase / synthase: GCE86_22765.
  Precorrin 2 <=> Sirohydrochlorin. Precorrin 2 + NAD+ <=> Sirohydrochlorin + NADH + H+ (R03947, EC 1.3.1.76). Catalysed by uroporphyrin-III C-methyltransferase / precorrin-2 dehydrogenase / sirohydrochlorin ferrochelatase: cobA.
  3-Phospho-D-glycerate <=> 3-Phosphonooxypyruvate. 3-Phospho-D-glycerate + NAD+ <=> 3-Phosphonooxypyruvate + NADH + H+ (R01513, EC 1.1.1.95). Catalysed by D-3-phosphoglycerate dehydrogenase / 2-oxoglutarate reductase: GCE86_00630.
  D-Fructose 6-phosphate <=> D-Erythrose 4-phosphate. D-Fructose 6-phosphate + Orthophosphate <=> Acetyl phosphate + D-Erythrose 4-phosphate + H2O (R00761, EC 4.1.2.22). Catalysed by xylulose-5-phosphate/fructose-6-phosphate phosphoketolase: GCE86_02765.
  D-Fructose 6-phosphate <=> D-Fructose 1,6-bisphosphate. Diphosphate + D-Fructose 6-phosphate <=> Orthophosphate + D-Fructose 1,6-bisphosphate (R00764, EC 2.7.1.90). Catalysed by ATP-dependent phosphofructokinase / diphosphate-dependent phosphofructokinase: GCE86_03275, GCE86_16970.
  D-Ribose 5-phosphate <=> 5-Phospho-alpha-D-ribose 1-diphosphate. ATP + D-Ribose 5-phosphate <=> AMP + 5-Phospho-alpha-D-ribose 1-diphosphate (R01049, EC 2.7.6.1). Catalysed by ribose-phosphate pyrophosphokinase: prs (GCE86_20960), GCE86_29235.
  L-Serine <=> 5,10-Methylenetetrahydromethanopterin. L-Serine + 5,6,7,8-Tetrahydromethanopterin <=> 5,10-Methylenetetrahydromethanopterin + Glycine + H2O (R09099, EC 2.1.2.1). Catalysed by glycine hydroxymethyltransferase: GCE86_13290, GCE86_20315.
  2-Phospho-D-glycerate <=> 3-Phospho-D-glycerate (R01518, EC 5.4.2.11). Catalysed by 2,3-bisphosphoglycerate-dependent phosphoglycerate mutase: GCE86_22995; 2,3-bisphosphoglycerate-dependent phosphoglycerate mutase: GCE86_13270.
  alpha-D-Glucose 6-phosphate <=> beta-D-Fructose 6-phosphate (R02740, EC 5.3.1.9). Catalysed by glucose-6-phosphate isomerase: GCE86_13910, GCE86_15970.
  Homogentisate <=> 4-Maleylacetoacetate. Homogentisate + Oxygen <=> 4-Maleylacetoacetate (R02519, EC 1.13.11.5). Catalysed by homogentisate 1,2-dioxygenase: GCE86_23760.
  Maleylpyruvate <=> 3-Fumarylpyruvate (R03868, EC 5.2.1.4). Catalysed by maleylpyruvate isomerase: GCE86_16060.
  4-Hydroxybenzoate <=> Phenol. 4-Hydroxybenzoate <=> Phenol + CO2 (R01238, EC 4.1.1.61). Catalysed by flavin prenyltransferase: GCE86_27195.
  Formate <=> CO2. Formate + NAD+ <=> H+ + CO2 + NADH (R00519, EC 1.17.1.9). Catalysed by formate dehydrogenase major subunit: GCE86_11485, GCE86_11490; formate dehydrogenase iron-sulfur subunit: GCE86_11480.
  S-(Hydroxymethyl)glutathione <=> S-Formylglutathione. S-(Hydroxymethyl)glutathione + NAD+ <=> S-Formylglutathione + NADH + H+ (R06983, EC 1.1.1.284). Catalysed by S-(hydroxymethyl)glutathione dehydrogenase / alcohol dehydrogenase: GCE86_04840.
  D-Gluconic acid <=> 6-Phospho-D-gluconate. ATP + D-Gluconic acid <=> ADP + 6-Phospho-D-gluconate (R01737, EC 2.7.1.12). Catalysed by gluconokinase: GCE86_11850; gluconokinase: GCE86_15200, GCE86_30885.
  L-Aspartate 4-semialdehyde <=> (2S,4S)-4-Hydroxy-2,3,4,5-tetrahydrodipicolinate. L-Aspartate 4-semialdehyde + Pyruvate <=> (2S,4S)-4-Hydroxy-2,3,4,5-tetrahydrodipicolinate + H2O (R10147, EC 4.3.3.7). Catalysed by 4-hydroxy-tetrahydrodipicolinate synthase: dapA (GCE86_01650).
  3-Oxopimeloyl-CoA <=> Glutaryl-CoA. 3-Oxopimeloyl-CoA + CoA <=> Glutaryl-CoA + Acetyl-CoA (R05586, EC 2.3.1.16). Catalysed by acetyl-CoA acyltransferase: GCE86_02300, GCE86_07515, GCE86_24885.
  Ammonia <=> L-Glutamine. ATP + L-Glutamate + Ammonia <=> ADP + Orthophosphate + L-Glutamine (R00253, EC 6.3.1.2). Catalysed by glutamine synthetase: GCE86_01405, glnA (GCE86_03320), glnA (GCE86_17445), glnA (GCE86_17510).
  Acrylic acid <=> Acrylamide. Acrylic acid + Ammonia <=> Acrylamide + H2O (R05551, EC 3.5.1.4). Catalysed by amidase: GCE86_18205, GCE86_19360, GCE86_30140.
  3'-Phosphoadenylyl sulfate <=> Adenylyl sulfate. 3'-Phosphoadenylyl sulfate + H2O <=> Adenylyl sulfate + Orthophosphate (R00508, EC 3.1.3.7). Catalysed by 3'(2'), 5'-bisphosphate nucleotidase: GCE86_24920, GCE86_29250; bifunctional oligoribonuclease and PAP phosphatase NrnA: GCE86_01515.
  O-Succinyl-L-homoserine + Hydrogen sulfide <=> L-Homocysteine + Succinate (R01288, EC 2.5.1.48). Catalysed by cystathionine gamma-synthase: GCE86_30135.
  Thiosulfate <=> Sulfite. Thiosulfate + Cyanide ion <=> Sulfite + Thiocyanate (R01931, EC 2.8.1.1). Catalysed by thiosulfate/3-mercaptopyruvate sulfurtransferase: GCE86_02025, GCE86_23185, GCE86_25810.
  D-Glucose 1-phosphate <=> UDP-glucose. UTP + D-Glucose 1-phosphate <=> Diphosphate + UDP-glucose (R00289, EC 2.7.7.9). Catalysed by UTP--glucose-1-phosphate uridylyltransferase: GCE86_29065.
  UDP-glucose <=> UDP-glucuronate. UDP-glucose + H2O + 2 NAD+ <=> UDP-glucuronate + 2 NADH + 2 H+ (R00286, EC 1.1.1.22). Catalysed by UDPglucose 6-dehydrogenase: GCE86_05440, GCE86_30210.
  Ethanol <=> Acetaldehyde. Ethanol + NAD+ <=> Acetaldehyde + NADH + H+ (R00754, EC 1.1.1.1). Catalysed by S-(hydroxymethyl)glutathione dehydrogenase / alcohol dehydrogenase: GCE86_04840; alcohol dehydrogenase, propanol-preferring: GCE86_03510, GCE86_11525.
  D-Fructose 1-phosphate <=> Glycerone phosphate. D-Fructose 1-phosphate <=> Glycerone phosphate + D-Glyceraldehyde (R02568, EC 4.1.2.13). Catalysed by fructose-bisphosphate aldolase, class II: fbaA.
  alpha-D-Glucose <=> beta-D-Glucose (R01602, EC 5.1.3.3). Catalysed by aldose 1-epimerase: GCE86_28200.
  D-Glucono-1,5-lactone <=> D-Gluconic acid. D-Glucono-1,5-lactone + H2O <=> D-Gluconic acid (R01519, EC 3.1.1.17). Catalysed by gluconolactonase: GCE86_28335.
  beta-D-Glucose <=> beta-D-Glucose 6-phosphate. ATP + beta-D-Glucose <=> ADP + beta-D-Glucose 6-phosphate (R01600, EC 2.7.1.2). Catalysed by glucokinase: GCE86_00825, GCE86_10265, GCE86_10350, GCE86_17030, GCE86_23545, GCE86_31405, GCE86_31460, GCE86_31555.
  beta-D-Glucose <=> beta-D-Glucose 6-phosphate. Polyphosphate + beta-D-Glucose <=> Polyphosphate + beta-D-Glucose 6-phosphate (R02187, EC 2.7.1.63). Catalysed by polyphosphate glucokinase: GCE86_22645.
  alpha-D-Glucose <=> alpha-D-Glucose 6-phosphate. ATP + alpha-D-Glucose <=> ADP + alpha-D-Glucose 6-phosphate (R01786, EC 2.7.1.2). Catalysed by glucokinase: GCE86_00825, GCE86_10265, GCE86_10350, GCE86_17030, GCE86_23545, GCE86_31405, GCE86_31460, GCE86_31555.
  alpha-D-Glucose <=> alpha-D-Glucose 6-phosphate. Polyphosphate + alpha-D-Glucose <=> Polyphosphate + alpha-D-Glucose 6-phosphate (R02189, EC 2.7.1.63). Catalysed by polyphosphate glucokinase: GCE86_22645.
  D-Glucose 1-phosphate <=> alpha-D-Glucose 6-phosphate (R00959, EC 5.4.2.2). Catalysed by phosphoglucomutase: GCE86_04050.
  Butanal <=> Butanoyl-CoA. Butanal + CoA + NAD+ <=> Butanoyl-CoA + NADH + H+ (R01172, EC 1.2.1.10). Catalysed by acetaldehyde dehydrogenase: GCE86_19390.
  Butanoyl-CoA <=> Crotonoyl-CoA. Butanoyl-CoA + NADP+ <=> Crotonoyl-CoA + NADPH + H+ (R09738, EC 1.3.1.86). Catalysed by crotonyl-CoA reductase: ccrA (GCE86_20130).
  myo-Inositol <=> 2,4,6/3,5-Pentahydroxycyclohexanone. myo-Inositol + NAD+ <=> 2,4,6/3,5-Pentahydroxycyclohexanone + NADH + H+ (R01183, EC 1.1.1.18). Catalysed by myo-inositol 2-dehydrogenase / D-chiro-inositol 1-dehydrogenase: GCE86_03360, GCE86_06580.
  2,4,6/3,5-Pentahydroxycyclohexanone <=> 3D-3,5/4-Trihydroxycyclohexane-1,2-dione. 2,4,6/3,5-Pentahydroxycyclohexanone <=> 3D-3,5/4-Trihydroxycyclohexane-1,2-dione + H2O (R02782, EC 4.2.1.44). Catalysed by inosose dehydratase: GCE86_03365.
  3D-3,5/4-Trihydroxycyclohexane-1,2-dione <=> 5-Deoxy-D-glucuronate. 3D-3,5/4-Trihydroxycyclohexane-1,2-dione + H2O <=> 5-Deoxy-D-glucuronate (R08603, EC 3.7.1.22). Catalysed by 3D-(3,5/4)-trihydroxycyclohexane-1,2-dione acylhydrolase (decyclizing): iolD (GCE86_03415).
  5-Deoxy-D-glucuronate <=> 2-Deoxy-5-keto-D-gluconic acid (R08503, EC 5.3.1.30). Catalysed by 5-deoxy-glucuronate isomerase: iolB (GCE86_03410).
  2-Deoxy-5-keto-D-gluconic acid <=> 2-Deoxy-5-keto-D-gluconic acid 6-phosphate. 2-Deoxy-5-keto-D-gluconic acid + ATP <=> 2-Deoxy-5-keto-D-gluconic acid 6-phosphate + ADP (R05661, EC 2.7.1.92). Catalysed by 5-dehydro-2-deoxygluconokinase: iolC (GCE86_03400).
  Cholesterol <=> Cholest-4-en-3-one. Cholesterol + Oxygen <=> Cholest-4-en-3-one + Hydrogen peroxide (R01459, EC 1.1.3.6). Catalysed by cholesterol oxidase: GCE86_21660.
  Pyridoxine <=> Pyridoxal. Pyridoxine + NADP+ <=> Pyridoxal + NADPH + H+ (R01708, EC 1.1.1.65). Catalysed by pyridoxine 4-dehydrogenase: GCE86_16345, GCE86_17345, GCE86_31080.
  Pyridoxamine <=> Pyridoxal. Pyridoxamine + H2O + Oxygen <=> Pyridoxal + Ammonia + Hydrogen peroxide (R01710, EC 1.4.3.5). Catalysed by pyridoxamine 5'-phosphate oxidase: pdxH (GCE86_28190).
  Pyridoxine <=> Pyridoxal. Pyridoxine + Oxygen <=> Pyridoxal + Hydrogen peroxide (R01711, EC 1.4.3.5). Catalysed by pyridoxamine 5'-phosphate oxidase: pdxH.
  L-Homoserine <=> O-Phospho-L-homoserine. ATP + L-Homoserine <=> ADP + O-Phospho-L-homoserine (R01771, EC 2.7.1.39). Catalysed by homoserine kinase: GCE86_20375.
  O-Phospho-L-homoserine <=> L-Threonine. O-Phospho-L-homoserine + H2O <=> L-Threonine + Orthophosphate (R01466, EC 4.2.3.1). Catalysed by threonine synthase: GCE86_08150, GCE86_20395, GCE86_23380, GCE86_31380.
  L-Threonine <=> Glycine. L-Threonine <=> Glycine + Acetaldehyde (R00751, EC 4.1.2.48). Catalysed by threonine aldolase: GCE86_16915.
  L-Homoserine <=> L-Aspartate 4-semialdehyde. L-Homoserine + NAD+ <=> L-Aspartate 4-semialdehyde + NADH + H+ (R01773, EC 1.1.1.3). Catalysed by homoserine dehydrogenase: GCE86_20400.
  L-Homoserine <=> L-Aspartate 4-semialdehyde. L-Homoserine + NADP+ <=> L-Aspartate 4-semialdehyde + NADPH + H+ (R01775, EC 1.1.1.3). Catalysed by homoserine dehydrogenase: GCE86_20400.
  3-Hydroxy-9,10-secoandrosta-1,3,5(10)-triene-9,17-dione <=> 3,4-Dihydroxy-9,10-secoandrosta-1,3,5(10)-triene-9,17-dione. 3-Hydroxy-9,10-secoandrosta-1,3,5(10)-triene-9,17-dione + Reduced FMN + Oxygen <=> 3,4-Dihydroxy-9,10-secoandrosta-1,3,5(10)-triene-9,17-dione + FMN + H2O (R09819, EC 1.14.14.12). Catalysed by 3-hydroxy-9,10-secoandrosta-1,3,5(10)-triene-9,17-dione monooxygenase: GCE86_08070.
  D-Mannonate <=> D-Fructuronate. D-Mannonate + NAD+ <=> D-Fructuronate + NADH + H+ (R02454, EC 1.1.1.57). Catalysed by fructuronate reductase: GCE86_13725.
  epsilon-Caprolactone <=> 6-Hydroxyhexanoic acid. epsilon-Caprolactone + H2O <=> 6-Hydroxyhexanoic acid (R03751, EC 3.1.1.17). Catalysed by gluconolactonase: GCE86_28335.
  N-Succinyl-LL-2,6-diaminoheptanedioate <=> LL-2,6-Diaminoheptanedioate. N-Succinyl-LL-2,6-diaminoheptanedioate + H2O <=> Succinate + LL-2,6-Diaminoheptanedioate (R02734, EC 3.5.1.18). Catalysed by succinyl-diaminopimelate desuccinylase: GCE86_21150.
  LL-2,6-Diaminoheptanedioate <=> meso-2,6-Diaminoheptanedioate (R02735, EC 5.1.1.7). Catalysed by diaminopimelate epimerase: GCE86_01940.
  meso-2,6-Diaminoheptanedioate <=> L-Lysine. meso-2,6-Diaminoheptanedioate <=> L-Lysine + CO2 (R00451, EC 4.1.1.20). Catalysed by diaminopimelate decarboxylase: lysA (GCE86_20405).
  2-Carboxy-2,5-dihydro-5-oxofuran-2-acetate <=> 2-Oxo-2,3-dihydrofuran-5-acetate. 2-Carboxy-2,5-dihydro-5-oxofuran-2-acetate <=> 2-Oxo-2,3-dihydrofuran-5-acetate + CO2 (R03470, EC 4.1.1.44). Catalysed by 4-carboxymuconolactone decarboxylase: GCE86_06955, GCE86_18565.
  D-Allose 6-phosphate <=> D-Allulose 6-phosphate (R09030, EC 5.3.1.6). Catalysed by ribose 5-phosphate isomerase B: GCE86_19325.
  3-Hydroxy-3-(4-methylpent-3-en-1-yl)glutaryl-CoA <=> 7-Methyl-3-oxo-6-octenoyl-CoA. 3-Hydroxy-3-(4-methylpent-3-en-1-yl)glutaryl-CoA <=> 7-Methyl-3-oxo-6-octenoyl-CoA + Acetate (R08090, EC 4.1.3.4). Catalysed by hydroxymethylglutaryl-CoA lyase: GCE86_25840.
  7-Methyl-3-oxo-6-octenoyl-CoA <=> 5-Methylhex-4-enoyl-CoA + Acetyl-CoA. 7-Methyl-3-oxo-6-octenoyl-CoA + CoA <=> 5-Methylhex-4-enoyl-CoA + Acetyl-CoA (R08091, EC 2.3.1.16). Catalysed by acetyl-CoA acyltransferase: GCE86_02300, GCE86_07515, GCE86_24885.
  (2E)-5-Methylhexa-2,4-dienoyl-CoA <=> 3-Hydroxy-5-methylhex-4-enoyl-CoA. (2E)-5-Methylhexa-2,4-dienoyl-CoA + H2O <=> 3-Hydroxy-5-methylhex-4-enoyl-CoA (R08093, EC 4.2.1.17). Catalysed by enoyl-CoA hydratase: GCE86_00405.
  5-Methyl-3-oxo-4-hexenoyl-CoA <=> 3-Methylcrotonyl-CoA. 5-Methyl-3-oxo-4-hexenoyl-CoA + CoA <=> 3-Methylcrotonyl-CoA + Acetyl-CoA (R08095, EC 2.3.1.16). Catalysed by acetyl-CoA acyltransferase: GCE86_02300, GCE86_07515, GCE86_24885.
  4-Hydroxyphenylglyoxylate <=> 4-Hydroxybenzaldehyde. 4-Hydroxyphenylglyoxylate <=> 4-Hydroxybenzaldehyde + CO2 (R02672, EC 4.1.1.7). Catalysed by benzoylformate decarboxylase: GCE86_30680.
  O-Phospho-L-serine <=> 3-Phosphonooxypyruvate. O-Phospho-L-serine + 2-Oxoglutarate <=> 3-Phosphonooxypyruvate + L-Glutamate (R04173, EC 2.6.1.52). Catalysed by phosphoserine aminotransferase: GCE86_28180.
  2,3,4,5-Tetrahydrodipicolinate <=> (2S,4S)-4-Hydroxy-2,3,4,5-tetrahydrodipicolinate. 2,3,4,5-Tetrahydrodipicolinate + NAD+ + H2O <=> (2S,4S)-4-Hydroxy-2,3,4,5-tetrahydrodipicolinate + NADH + H+ (R04198, EC 1.17.1.8). Catalysed by 4-hydroxy-tetrahydrodipicolinate reductase: GCE86_01575.
  2,3,4,5-Tetrahydrodipicolinate <=> (2S,4S)-4-Hydroxy-2,3,4,5-tetrahydrodipicolinate. 2,3,4,5-Tetrahydrodipicolinate + NADP+ + H2O <=> (2S,4S)-4-Hydroxy-2,3,4,5-tetrahydrodipicolinate + NADPH + H+ (R04199, EC 1.17.1.8). Catalysed by 4-hydroxy-tetrahydrodipicolinate reductase: GCE86_01575.
  3-Chloro-cis,cis-muconate <=> Protoanemonin. 3-Chloro-cis,cis-muconate <=> Protoanemonin + Hydrochloric acid + CO2 (R05390, EC 5.5.1.1). Catalysed by muconate cycloisomerase: GCE86_07790.
  Protoanemonin <=> cis-Acetylacrylate. Protoanemonin + H2O <=> cis-Acetylacrylate (R05510, EC 3.1.1.45). Catalysed by carboxymethylenebutenolidase: GCE86_29990.
  2,3,4,5-Tetrahydrodipicolinate <=> N-Succinyl-2-L-amino-6-oxoheptanedioate. Succinyl-CoA + 2,3,4,5-Tetrahydrodipicolinate + H2O <=> CoA + N-Succinyl-2-L-amino-6-oxoheptanedioate (R04365, EC 2.3.1.117). Catalysed by 2,3,4,5-tetrahydropyridine-2,6-dicarboxylate N-succinyltransferase: dapD (GCE86_21155).
  N-Succinyl-LL-2,6-diaminoheptanedioate <=> N-Succinyl-2-L-amino-6-oxoheptanedioate. N-Succinyl-LL-2,6-diaminoheptanedioate + 2-Oxoglutarate <=> N-Succinyl-2-L-amino-6-oxoheptanedioate + L-Glutamate (R04475, EC 2.6.1.17). Catalysed by acetylornithine/N-succinyldiaminopimelate aminotransferase: GCE86_05335; N-succinyldiaminopimelate aminotransferase: GCE86_21835.
  cis-4-Carboxymethylenebut-2-en-4-olide <=> 2-Maleylacetate. cis-4-Carboxymethylenebut-2-en-4-olide + H2O <=> 2-Maleylacetate (R03893, EC 3.1.1.45). Catalysed by carboxymethylenebutenolidase: GCE86_29990.
  Chloroacetaldehyde <=> Chloroacetic acid. Chloroacetaldehyde + NAD+ + H2O <=> Chloroacetic acid + NADH + H+ (R05286, EC 1.2.1.3). Catalysed by aldehyde dehydrogenase (NAD+): GCE86_04835, GCE86_29510.
  Chloroacetic acid <=> Glycolate. Chloroacetic acid + H2O <=> Glycolate + Hydrochloric acid (R05287, EC 3.8.1.3). Catalysed by haloacetate dehalogenase: GCE86_03690, GCE86_06525, GCE86_30915.
  4-Methylmuconolactone <=> 3-Methyl-cis,cis-hexadienedioate (R05300, EC 5.5.1.1). Catalysed by muconate cycloisomerase: GCE86_07790.
  trans-3-Chloro-2-propene-1-ol <=> trans-3-Chloroallyl aldehyde. trans-3-Chloro-2-propene-1-ol + NAD+ <=> trans-3-Chloroallyl aldehyde + NADH + H+ (R05233, EC 1.1.1.1). Catalysed by S-(hydroxymethyl)glutathione dehydrogenase / alcohol dehydrogenase: GCE86_04840; alcohol dehydrogenase, propanol-preferring: GCE86_03510, GCE86_11525.
  trans-3-Chloroallyl aldehyde <=> trans-3-Chloroacrylic acid. trans-3-Chloroallyl aldehyde + H2O <=> trans-3-Chloroacrylic acid + 2 H+ (R05237, EC 1.2.1.3). Catalysed by aldehyde dehydrogenase (NAD+): GCE86_04835, GCE86_29510.
  cis-3-Chloro-2-propene-1-ol <=> cis-3-Chloroallyl aldehyde. cis-3-Chloro-2-propene-1-ol + NAD+ <=> cis-3-Chloroallyl aldehyde + NADH + H+ (R05234, EC 1.1.1.1). Catalysed by S-(hydroxymethyl)glutathione dehydrogenase / alcohol dehydrogenase: GCE86_04840; alcohol dehydrogenase, propanol-preferring: GCE86_03510, GCE86_11525.
  cis-3-Chloroallyl aldehyde <=> cis-3-Chloroacrylic acid. cis-3-Chloroallyl aldehyde + H2O <=> cis-3-Chloroacrylic acid + 2 H+ (R05238, EC 1.2.1.3). Catalysed by aldehyde dehydrogenase (NAD+): GCE86_04835, GCE86_29510.
  Hydroxylaminobenzene <=> 2-Aminophenol. 2-Aminophenol <=> Hydroxylaminobenzene (R05383, EC 5.4.4.1). Catalysed by (hydroxyamino)benzene mutase: GCE86_22225.
  Benzoylacetyl-CoA <=> Benzoyl-CoA. Benzoylacetyl-CoA + CoA <=> Benzoyl-CoA + Acetyl-CoA (R05506, EC 2.3.1.16). Catalysed by acetyl-CoA acyltransferase: GCE86_02300, GCE86_07515, GCE86_24885.
  3-(3-Hydroxyphenyl)propanoic acid <=> 3-(2,3-Dihydroxyphenyl)propanoate. 3-(3-Hydroxyphenyl)propanoic acid + Oxygen + NADH + H+ <=> 3-(2,3-Dihydroxyphenyl)propanoate + H2O + NAD+ (R06786, EC 1.14.13.127). Catalysed by 3-(3-hydroxy-phenyl)propionate hydroxylase: GCE86_09655.
  Phenylpropanoate <=> cis-3-(Carboxy-ethyl)-3,5-cyclo-hexadiene-1,2-diol. Phenylpropanoate + Oxygen + NADH + H+ <=> cis-3-(Carboxy-ethyl)-3,5-cyclo-hexadiene-1,2-diol + NAD+ (R06782, EC 1.14.12.19). Catalysed by 3-phenylpropionate/trans-cinnamate dioxygenase ferredoxin reductase component: GCE86_10415; 3-phenylpropionate/trans-cinnamate dioxygenase ferredoxin component: GCE86_15915.
  cis-2-Chloro-4-carboxymethylenebut-2-en-1,4-olide <=> 2-Chloromaleylacetate. cis-2-Chloro-4-carboxymethylenebut-2-en-1,4-olide + H2O <=> 2-Chloromaleylacetate (R05511, EC 3.1.1.45). Catalysed by carboxymethylenebutenolidase: GCE86_29990.
  trans-4-Carboxymethylenebut-2-en-4-olide <=> 2-Maleylacetate. trans-4-Carboxymethylenebut-2-en-4-olide + H2O <=> 2-Maleylacetate (R06838, EC 3.1.1.45). Catalysed by carboxymethylenebutenolidase: GCE86_29990.
  D-Mannonate <=> 2-Dehydro-3-deoxy-D-gluconate. D-Mannonate <=> 2-Dehydro-3-deoxy-D-gluconate + H2O (R05606, EC 4.2.1.8). Catalysed by mannonate dehydratase: GCE86_11855.
  2,5-Dichloro-carboxymethylenebut-2-en-4-olide <=> 2,5-Dichloro-4-oxohex-2-enedioate. 2,5-Dichloro-carboxymethylenebut-2-en-4-olide + H2O <=> 2,5-Dichloro-4-oxohex-2-enedioate (R06835, EC 3.1.1.45). Catalysed by carboxymethylenebutenolidase: GCE86_29990.
  1-Hydroxymethylnaphthalene <=> 1-Naphthaldehyde. 1-Hydroxymethylnaphthalene + NAD+ <=> 1-Naphthaldehyde + NADH + H+ (R06917, EC 1.1.1.1). Catalysed by S-(hydroxymethyl)glutathione dehydrogenase / alcohol dehydrogenase: GCE86_04840; alcohol dehydrogenase, propanol-preferring: GCE86_03510, GCE86_11525.
  (2-Naphthyl)methanol <=> 2-Naphthaldehyde. (2-Naphthyl)methanol + NAD+ <=> 2-Naphthaldehyde + NADH + H+ (R06927, EC 1.1.1.1). Catalysed by S-(hydroxymethyl)glutathione dehydrogenase / alcohol dehydrogenase: GCE86_04840; alcohol dehydrogenase, propanol-preferring: GCE86_03510, GCE86_11525.
  2-Phenylacetamide <=> Phenylacetic acid. 2-Phenylacetamide + H2O <=> Phenylacetic acid + Ammonia (R02540, EC 3.5.1.4). Catalysed by amidase: GCE86_18205, GCE86_19360, GCE86_30140.
  alpha-Oxo-benzeneacetic acid <=> Benzaldehyde. alpha-Oxo-benzeneacetic acid <=> Benzaldehyde + CO2 (R01764, EC 4.1.1.7). Catalysed by benzoylformate decarboxylase: GCE86_30680.
  Thiobenzamide <=> Thiobenzamide S-oxide. Thiobenzamide + Oxygen + NADPH + H+ <=> Thiobenzamide S-oxide + NADP+ + H2O (R07836, EC 1.14.13.-). Catalysed by monooxygenase: GCE86_11645.
  Thiobenzamide S-oxide <=> Thiobenzamide S,S-dioxide. Thiobenzamide S-oxide + NADPH + H+ + Oxygen <=> Thiobenzamide S,S-dioxide + NADP+ + H2O (R07837, EC 1.14.13.-). Catalysed by monooxygenase: GCE86_11645.
  Benzamide <=> Benzoate. Benzamide + H2O <=> Benzoate + Ammonia (R05590, EC 3.5.1.4). Catalysed by amidase: GCE86_18205, GCE86_19360, GCE86_30140.
  5-Fluoromuconolactone <=> 2-Maleylacetate. 5-Fluoromuconolactone + H2O <=> 2-Maleylacetate + Hydrofluoric acid (R08120, EC 3.1.1.45). Catalysed by carboxymethylenebutenolidase: GCE86_29990.
  3-Fluoro-cis,cis-muconate <=> 4-Fluoromuconolactone (R08116, EC 5.5.1.1). Catalysed by muconate cycloisomerase: GCE86_07790.
  4-Fluoromuconolactone <=> 2-Maleylacetate. 4-Fluoromuconolactone + H2O <=> 2-Maleylacetate + Hydrofluoric acid (R08121, EC 3.1.1.45). Catalysed by carboxymethylenebutenolidase: GCE86_29990.
  L-Fuconate <=> 2-Dehydro-3-deoxy-L-fuconate. L-Fuconate <=> 2-Dehydro-3-deoxy-L-fuconate + H2O (R03688, EC 4.2.1.68). Catalysed by L-fuconate dehydratase: GCE86_13720.
  2,3,5-Trichlorodienelactone <=> 2,3,5-Trichloromaleylacetate. 2,3,5-Trichlorodienelactone + H2O <=> 2,3,5-Trichloromaleylacetate (R09136, EC 3.1.1.45). Catalysed by carboxymethylenebutenolidase: GCE86_29990.
  3-Chloro-2-methyldienelactone <=> 3-Chloro-2-methylmaleylacetate. 3-Chloro-2-methyldienelactone + H2O <=> 3-Chloro-2-methylmaleylacetate (R09220, EC 3.1.1.45). Catalysed by carboxymethylenebutenolidase: GCE86_29990.
  2-Chloro-5-methyl-cis-dienelactone <=> 2-Chloro-5-methylmaleylacetate. 2-Chloro-5-methyl-cis-dienelactone + H2O <=> 2-Chloro-5-methylmaleylacetate (R09222, EC 3.1.1.45). Catalysed by carboxymethylenebutenolidase: GCE86_29990.
  1D-chiro-Inositol <=> 1-Keto-D-chiro-inositol. 1D-chiro-Inositol + NAD+ <=> 1-Keto-D-chiro-inositol + NADH + H+ (R09951, EC 1.1.1.369). Catalysed by myo-inositol 2-dehydrogenase / D-chiro-inositol 1-dehydrogenase: GCE86_03360, GCE86_06580.
  Methanesulfonic acid <=> Sulfite. Methanesulfonic acid + Reduced FMN + Oxygen <=> FMN + Sulfite + H2O + Formaldehyde (R10206, EC 1.14.14.34, 1.14.14.5). Catalysed by FMN reductase: GCE86_05390; alkanesulfonate monooxygenase: GCE86_13865.
  3,24-Dioxocholest-4-en-26-oyl-CoA <=> 3-Oxochol-4-en-24-oyl-CoA. 3,24-Dioxocholest-4-en-26-oyl-CoA + CoA <=> 3-Oxochol-4-en-24-oyl-CoA + Propanoyl-CoA (R13467, EC 2.3.1.16). Catalysed by acetyl-CoA acyltransferase: GCE86_02300, GCE86_07515, GCE86_24885.
  3,22-Dioxochol-4-en-24-oyl-CoA <=> 3-Oxopregnene-20-carboxyl-CoA. 3,22-Dioxochol-4-en-24-oyl-CoA + CoA <=> 3-Oxopregnene-20-carboxyl-CoA + Acetyl-CoA (R13471, EC 2.3.1.16). Catalysed by acetyl-CoA acyltransferase: GCE86_02300, GCE86_07515, GCE86_24885.
  (2E)-3-[(3aS,4S,5R,7aS)-5-Hydroxy-7a-methyl-1-oxooctahydro-1H-inden-4-yl]prop-2-enoyl-CoA <=> 3-[(3aS,4S,5R,7aS)-5-Hydroxy-7a-methyl-1-oxooctahydro-1H-inden-4-yl]-3-hydroxypropanoyl-CoA. (2E)-3-[(3aS,4S,5R,7aS)-5-Hydroxy-7a-methyl-1-oxooctahydro-1H-inden-4-yl]prop-2-enoyl-CoA + H2O <=> 3-[(3aS,4S,5R,7aS)-5-Hydroxy-7a-methyl-1-oxooctahydro-1H-inden-4-yl]-3-hydroxypropanoyl-CoA (R13477, EC 4.2.1.-). Catalysed by enoyl-CoA hydratase: GCE86_12315.
  3-[(3aS,4S,5R,7aS)-5-Hydroxy-7a-methyl-1-oxooctahydro-1H-inden-4-yl]-3-oxopropanoyl-CoA <=> (3aS,4S,5R,7aS)-5-Hydroxy-7a-methyl-1-oxooctahydro-1H-indene-4-carboxyl-CoA + Acetyl-CoA. 3-[(3aS,4S,5R,7aS)-5-Hydroxy-7a-methyl-1-oxooctahydro-1H-inden-4-yl]-3-oxopropanoyl-CoA + CoA <=> (3aS,4S,5R,7aS)-5-Hydroxy-7a-methyl-1-oxooctahydro-1H-indene-4-carboxyl-CoA + Acetyl-CoA (R13479, EC 2.3.1.16). Catalysed by acetyl-CoA acyltransferase: GCE86_02300, GCE86_07515, GCE86_24885.
  9-Carboxy-6-methyl-3,7-dioxononanoyl-CoA <=> 7-Carboxy-4-methyl-5-oxoheptanoyl-CoA. 9-Carboxy-6-methyl-3,7-dioxononanoyl-CoA + CoA <=> 7-Carboxy-4-methyl-5-oxoheptanoyl-CoA + Acetyl-CoA (R13483, EC 2.3.1.16). Catalysed by acetyl-CoA acyltransferase: GCE86_02300, GCE86_07515, GCE86_24885.

Other genes on the map:
  GCE86_06260: CoA transferase [K01796; EC 5.1.99.4]
  GCE86_22395: alcohol dehydrogenase catalytic domain-containing protein [K22969; EC 1.1.1.47]

Modules complete in this genome:
  Pentose phosphate pathway (Pentose phosphate cycle) (M00004)
  Pentose phosphate pathway, oxidative phase, glucose-6P => ribulose-5P (M00006)
  Pentose phosphate pathway, non-oxidative phase, fructose-6P => ribose-5P (M00007)
  Phosphate acetyltransferase-acetate kinase pathway, acetyl-CoA => acetate (M00579)
  CAM (Crassulacean acid metabolism), dark (M00168)

Related pathways:
  Glycolysis / Gluconeogenesis; Citrate cycle (TCA cycle); Pentose phosphate pathway; Fructose and mannose metabolism; Ascorbate and aldarate metabolism; Purine metabolism; Glycine, serine and threonine metabolism; Lysine biosynthesis; Lysine degradation; Tyrosine metabolism; Phenylalanine metabolism; Chlorocyclohexane and chlorobenzene degradation; Benzoate degradation; Fluorobenzoate degradation; Inositol phosphate metabolism; Pyruvate metabolism; Dioxin degradation; Xylene degradation; Toluene degradation; Chloroalkane and chloroalkene degradation; Naphthalene degradation; Aminobenzoate degradation; Glyoxylate and dicarboxylate metabolism; Styrene degradation; Methane metabolism; Carbon fixation by Calvin cycle; Other carbon fixation pathways; Vitamin B6 metabolism; Nicotinate and nicotinamide metabolism; Pinene, camphor and geraniol degradation; Nitrogen metabolism; Sulfur metabolism; Caprolactam degradation; Steroid degradation
